One subsystem of AGORA2 Staphylococcus aureus M1255, a genome-scale metabolic model of Staphylococcus aureus M1255, version 2.01: 9 reactions and 8 genes.

1. acetyl-CoA C-acyltransferase (butanoyl-CoA) (r), EC 2.3.1.16
   Acetyl-CoA + Butanoyl-CoA ⇌ 3-Oxohexanoyl-CoA + CoA  (cytosol)
   Genes: (U7G_RS04075 or U7G_RS04700 or U7G_RS05820) or (U7G_RS05820 or U7G_RS04700)

2. acetyl-CoA C-acyltransferase (hexanoyl-CoA) (r), EC 2.3.1.16
   Acetyl-CoA + Hexanoyl-CoA (n-C6:0CoA) ⇌ 3-Oxooctanoyl-CoA + CoA  (cytosol)
   Genes: U7G_RS04075 or U7G_RS04700 or U7G_RS05820

3. acetyl-CoA C-acyltransferase (octanoyl-CoA) (r), EC 2.3.1.16
   Acetyl-CoA + Octanoyl-CoA (n-C8:0CoA) ⇌ 3-Oxodecanoyl-CoA + CoA  (cytosol)
   Genes: U7G_RS04075 or U7G_RS05820 or U7G_RS04700

4. acetyl-CoA C-acyltransferase (decanoyl-CoA) (r), EC 2.3.1.16
   Acetyl-CoA + Decanoyl-CoA (n-C10:0CoA) ⇌ 3-Oxododecanoyl-CoA + CoA  (cytosol)
   Genes: U7G_RS04075 or U7G_RS05820 or U7G_RS04700

5. acetyl-CoA C-acyltransferase (dodecanoyl-CoA) (r), EC 2.3.1.16
   Acetyl-CoA + Dodecanoyl-CoA (n-C12:0CoA) ⇌ 3-Oxotetradecanoyl-CoA + CoA  (cytosol)
   Genes: U7G_RS04075 or U7G_RS05820 or U7G_RS04700

6. acetyl-CoA C-acyltransferase (tetradecanoyl-CoA) (r), EC 2.3.1.16
   Acetyl-CoA + Tetradecanoyl-CoA (n-C14:0CoA) ⇌ 3-oxopalmitoyl-CoA(4-) + CoA  (cytosol)
   Genes: U7G_RS04075 or U7G_RS04700 or U7G_RS05820

7. Acetyl Coenzyme A Carboxylase, EC 6.4.1.2
   Acetyl-CoA + ATP + Bicarbonate → ADP + H+ + Malonyl-CoA + phosphate  (cytosol)
   Genes: U7G_RS11725 or U7G_RS11730

8. Malonyl Coenzyme A-Acp Transacylase, EC 2.3.1.85
   acyl carrier protein + Malonyl-CoA ⇌ CoA + Malonyl-[acyl-carrier protein]  (cytosol)
   Genes: U7G_RS09375

9. Acetyl Coenzyme A Acp Transacylase, EC 2.3.1.38
   acyl carrier protein + Acetyl-CoA ⇌ Acetyl-ACP + CoA  (cytosol)
   Genes: U7G_RS07760 and U7G_RS07765

Genes: U7G_RS04075, U7G_RS04700, U7G_RS05820, U7G_RS11725, U7G_RS11730, U7G_RS07760, U7G_RS07765, U7G_RS09375

Subsystem: Fatty acid oxidation